N-Glycan biosynthesis in Fluviicola taffensis (strain DSM 16823 / RW262 / RW262)
Subsystem of Path2Models BMID000000141601, a genome-scale metabolic model of Fluviicola taffensis (strain DSM 16823 / RW262 / RW262). It holds 1 reaction and 1 gene.
The model assigns no subsystems; reactions are grouped by the KEGG pathway of their KEGG reaction, so a group may be only a fragment of its pathway. Arrows are two-way because the pipeline did not curate directions.

- H(+) + GDP-alpha-D-mannose + Dolichyl phosphate <-> Dolichyl phosphate D-mannose + GDP(2-) in the intracellular. GDPmannose:dolichyl-phosphate O-beta-D-mannosyltransferase (EC 2.4.1.83), encoded by Fluta_0176. KEGG R01009.